Organism: Mus musculus
Category: Metabolic
Propagated by homology from PW037199

Reactions and transport
1. NADH + Dihydroxyacetone phosphate + Hydrogen Ion => NAD + Glycerol 3-phosphate; catalysed by Glycerol-3-phosphate dehydrogenase [NAD(+)], cytoplasmic (Gpd1)
2. Docosanoyl-CoA + Glycerol 3-phosphate => Coenzyme A + LPA(22:0/0:0); catalysed by Glycerol-3-phosphate acyltransferase 1, mitochondrial (Gpam)
3. Transport: LPA(22:0/0:0) [Mitochondrial Outer Membrane] => LPA(22:0/0:0) [Endoplasmic Reticulum Membrane]
4. Docosanoyl-CoA + LPA(22:0/0:0) => Coenzyme A + PA(22:0/22:0); catalysed by 1-acyl-sn-glycerol-3-phosphate acyltransferase beta (Agpat2)
5. PA(22:0/22:0) + Water => DG(22:0/22:0/0:0) + Phosphate; catalysed by Phosphatidate phosphatase LPIN1 (Lpin1)
6. DG(22:0/22:0/0:0) + Isoeicosanoyl-CoA => Coenzyme A + TG(22:0/22:0/i-20:0); catalysed by Diacylglycerol O-acyltransferase 1 (Dgat1)

Linked pathways
Glycolysis via Dihydroxyacetone phosphate

Proteins
Diacylglycerol O-acyltransferase 1 (Dgat1, Q9Z2A7); Glycerol-3-phosphate acyltransferase 1, mitochondrial (Gpam, Q61586); Phosphatidate phosphatase LPIN1 (Lpin1, Q91ZP3); 1-acyl-sn-glycerol-3-phosphate acyltransferase beta (Agpat2, Q8K3K7); Glycerol-3-phosphate dehydrogenase [NAD(+)], cytoplasmic (Gpd1, P13707)

Metabolites
Coenzyme A; DG(22:0/22:0/0:0); Dihydroxyacetone phosphate; Docosanoyl-CoA; Glycerol 3-phosphate; Hydrogen Ion; Isoeicosanoyl-CoA; LPA(22:0/0:0); NAD; NADH; PA(22:0/22:0); Phosphate; TG(22:0/22:0/i-20:0); Water

Description
A triglyceride (TG, triacylglycerol, TAG, or triacylglyceride) is an ester derived from glycerol and three fatty acids. Triglycerides are the main constituents of body fat in humans and other animals, as well as vegetable fat. They are also present in the blood to enable the bidirectional transference of adipose fat and blood glucose from the liver, and are a major component of human skin oils (Wikipedia). De novo biosynthesis of triglycerides is also known as the phosphatidic acid pathway, and it is mainly associated with the liver and adipose tissue. All membrane-localized enzymes are coloured dark green in the image. First, dihydroxyacetone phosphate (or glycerone phosphate) from glycolysis is used by the cytosolic enzyme glycerol-3-phosphate dehydrogenase [NAD(+)] to synthesize sn-glycerol 3-phosphate. Second, the mitochondrial outer membrane enzyme glycerol-3-phosphate acyltransferase esterifies an acyl-group to the sn-1 position of sn-glycerol 3-phosphate to form 1-acyl-sn-glycerol 3-phosphate (lysophosphatidic acid or LPA). The next three steps are localized to the endoplasmic reticulum membrane. The enzyme 1-acyl-sn-glycerol-3-phosphate acyltransferase converts LPA into phosphatidic acid (1,2-diacyl-sn-glycerol 3-phosphate) by esterifying an acyl-group to the sn-2 position of the glycerol backbone. Next, magnesium-dependent phosphatidate phosphatase catalyzes the conversion of phosphatidic acid into diacylglycerol. Last, the enzyme diacylglycerol O-acyltransferase synthesizes triacylglycerol from diacylglycerol and a fatty acyl-CoA.

References
PMID 8944226

Pathway: De Novo Triacylglycerol Biosynthesis TG(22:0/22:0/i-20:0) (SMP0102580, PW103620)